One subsystem of EMBL GEMs Bdellovibrio bacteriovorus HD100, a genome-scale metabolic model of Bdellovibrio bacteriovorus HD100: 21 reactions and 16 genes.
The model file names no subsystems; reactions are grouped by the subsystem or pathway that their identifiers have in BiGG, VMH, KEGG or MetaCyc, so a group may be only a fragment of its pathway.

reaction | equation | compartment | EC | gene rule | PMID
Acetylornithine deacetylase | N2-Acetyl-L-ornithine + H2O → Acetate + Ornithine | cytosol | 3.5.1.16 | BD_RS00600 | -
Ornithine transaminase | 2-Oxoglutarate + Ornithine → L-Glutamate + L-Glutamate 5-semialdehyde | cytosol | 2.6.1.13 | BD_RS00595 | -
L-glutamate 5-semialdehyde dehydratase (spontaneous) | L-Glutamate 5-semialdehyde → 1-Pyrroline-5-carboxylate + H+ + H2O | cytosol | - | none (spontaneous) | -
1-pyrroline-5-carboxylate dehydrogenase | 1-Pyrroline-5-carboxylate + 2 H2O + Nicotinamide adenine dinucleotide → L-Glutamate + H+ + Nicotinamide adenine dinucleotide - reduced | cytosol | 1.5.1.12 | pruA | -
N-acetylglutamate synthase | Acetyl-CoA + L-Glutamate → N-Acetyl-L-glutamate + Coenzyme A + H+ | cytosol | 2.3.1.1 | - | -
Acetylornithine transaminase | N2-Acetyl-L-ornithine + 2-Oxoglutarate ⇌ N-Acetyl-L-glutamate 5-semialdehyde + L-Glutamate | cytosol | 2.6.1.11 | BD_RS00595 | -
N-acetylornithine deacetylase | N-Acetyl-L-glutamate 5-semialdehyde + H2O → Acetate + L-Glutamate 5-semialdehyde | cytosol | - | BD_RS00600 | -
Pyrroline-5-carboxylate reductase | 1-Pyrroline-5-carboxylate + 2 H+ + Nicotinamide adenine dinucleotide phosphate - reduced → Nicotinamide adenine dinucleotide phosphate + L-Proline | cytosol | 1.5.1.2 | BD_RS02135 | -
Proline dehydrogenase | Flavin adenine dinucleotide oxidized + L-Proline → 1-Pyrroline-5-carboxylate + Flavin adenine dinucleotide reduced + H+ | cytosol | 1.5.99.8 | pruA | -
Adenosylmethionine decarboxylase | S-Adenosyl-L-methionine + H+ → S-Adenosylmethioninamine + CO2 | cytosol | 4.1.1.50 | - | -
Spermidine synthase | S-Adenosylmethioninamine + Putrescine → 5-Methylthioadenosine + H+ + Spermidine | cytosol | 2.5.1.16 | speE | -
Methylthioadenosine nucleosidase | 5-Methylthioadenosine + H2O → 5-Methylthio-D-ribose + Adenine | cytosol | 3.2.2.9 | mtnN or BD_RS03865 | -
Aminopeptidase (pro-gly) | H2O + L-Prolinylglycine → Glycine + L-Proline | cytosol | - | pepN or BD_RS17175 | -
Arginine decarboxylase | L-Arginine + H+ → Agmatine + CO2 | cytosol | 4.1.1.19 | WP_011162955.1 | -
Agmatinase | Agmatine + H2O → Putrescine + Urea | cytosol | 3.5.3.11 | BD_RS01645 | -
Putrescine Transaminase | 2-Oxoglutarate + Putrescine → 4-Aminobutanal + L-Glutamate | cytosol | 2.6.1.82 | - | -
Aminobutyraldehyde dehydrogenase | 4-Aminobutanal + H2O + Nicotinamide adenine dinucleotide → 4-Aminobutanoate + 2 H+ + Nicotinamide adenine dinucleotide - reduced | cytosol | 1.2.1.3 | BD_RS02645 or BD_RS10365 | -
4-aminobutyrate transaminase | 4-Aminobutanoate + 2-Oxoglutarate → L-Glutamate + Succinic semialdehyde | cytosol | 2.6.1.19 | BD_RS00595 | -
Succinate-semialdehyde dehydrogenase (NAD) | H2O + Nicotinamide adenine dinucleotide + Succinic semialdehyde → 2 H+ + Nicotinamide adenine dinucleotide - reduced + Succinate | cytosol | 1.2.1.24 | BD_RS08760 | -
Succinate-semialdehyde dehydrogenase (NADP) | H2O + Nicotinamide adenine dinucleotide phosphate + Succinic semialdehyde → 2 H+ + Nicotinamide adenine dinucleotide phosphate - reduced + Succinate | cytosol | 1.2.1.79 | BD_RS08760 | -
Carbamoyl-phosphate synthase (glutamine-hydrolysing) | 2 ATP + L-Glutamine + H2O + Bicarbonate → 2 ADP + Carbamoyl phosphate + L-Glutamate + 2 H+ + Phosphate | cytosol | 6.3.5.5 | carA or carB or (carA and carB) | -

Genes: BD_RS00595, BD_RS02645, BD_RS10365, BD_RS00600, BD_RS01645, pepN, BD_RS17175, WP_011162955.1, carA, carB, mtnN, BD_RS03865, pruA, BD_RS02135, speE, BD_RS08760

Subsystem: Arginine and proline metabolism